iNovo_base_2022 (GLBRC/iNovo): Ubiquinone and other terpenoid-quinone biosynthesis
Organism: an organism or community that the file does not name
10 reactions and 11 genes.
The model file names no subsystems; reactions are grouped by the subsystem or pathway that their identifiers have in BiGG, VMH, KEGG or MetaCyc, so a group may be only a fragment of its pathway.

1. L-tyrosine:2-oxoglutarate aminotransferase
   Tyrosine + 2-Oxoglutarate ⇌ 4-Hydroxyphenylpyruvate + L-glutamate  (cytosol)
   Genes: SARO_RS02235 or SARO_RS03470 or SARO_RS03955
   KEGG R00734

2. chorismate pyruvate-lyase (4-hydroxybenzoate-forming)
   Chorismate → Pyruvate + 4-Hydroxybenzoic acid  (cytosol)
   Genes: not_added
   KEGG R01302

3. all-trans-octaprenyl-diphosphate:4-hydroxybenzoate 3-octaprenyltransferase
   all-trans-Octaprenyl diphosphate + 4-Hydroxybenzoic acid → 3-Octaprenyl-4-hydroxybenzoate + Diphosphate  (cytosol)
   Genes: SARO_RS04750
   KEGG R05615

4. 3-octaprenyl-4-hydroxybenzoate carboxy-lyase
   3-Octaprenyl-4-hydroxybenzoate → 2-Octaprenylphenol + CO2  (cytosol)
   Genes: SARO_RS17170
   KEGG R04986

5. unnamed4
   2-Octaprenylphenol + Oxygen + NADPH + H+ → 2-Octaprenyl-6-hydroxyphenol + NADP+ + H2O  (cytosol)
   Genes: not_added
   KEGG R04987

6. S-adenosyl-L-methionine:3-(all-trans-octaprenyl)benzene-1,2-diol 2-O-methyltransferase
   2-Octaprenyl-6-hydroxyphenol + S-Adenosyl-L-methionine → 2-Octaprenyl-6-methoxyphenol + S-Adenosyl-L-homocysteine  (cytosol)
   Genes: SARO_RS14645 or SARO_RS16775
   KEGG R04988

7. unnamed5
   2-Octaprenyl-6-methoxyphenol + Oxygen + NADPH → 2-Octaprenyl-6-methoxy-1,4-benzoquinone + NADP+ + H2O + H+  (cytosol)
   Genes: SARO_RS14150
   KEGG R04989

8. R04990
   2-Octaprenyl-6-methoxy-1,4-benzoquinone + S-Adenosyl-L-methionine → 2-Octaprenyl-3-methyl-6-methoxy-1,4-benzoquinone + S-Adenosyl-L-homocysteine  (cytosol)
   Genes: SARO_RS02965
   KEGG R04990

9. 2-octaprenyl-3-methyl-6-methoxy-1,4-benzoquinone,acceptor:oxygen oxidoreductase (5-hydroxylating)
   2-Octaprenyl-3-methyl-6-methoxy-1,4-benzoquinone + NADPH + Oxygen + H+ → 2-Octaprenyl-3-methyl-5-hydroxy-6-methoxy-1,4-benzoquinone + NADP+ + H2O  (cytosol)
   Genes: SARO_RS00265
   KEGG R06146

10. unnamed6
   2-Octaprenyl-3-methyl-5-hydroxy-6-methoxy-1,4-benzoquinone + S-Adenosyl-L-methionine → Ubiquinone-8 + S-Adenosyl-L-homocysteine  (cytosol)
   Genes: SARO_RS14645 or SARO_RS16775
   KEGG R05614

Genes: SARO_RS02235, SARO_RS03470, SARO_RS03955, not_added, SARO_RS17170, SARO_RS14645, SARO_RS16775, SARO_RS14150, SARO_RS02965, SARO_RS04750, SARO_RS00265